Transport, periplasmatic in Escherichia coli O157 H7 str EC4084 (part 2 of 6)
Subsystem of AGORA2 Escherichia coli O157 H7 str EC4084, a genome-scale metabolic model of Escherichia coli O157 H7 str EC4084, version 2.01. It holds 1128 reactions.

reaction | equation | compartment | EC | gene rule | PMID
2-Oxoglutarate diffusion extracellular to periplasm | 2-Oxoglutarate [extracellular space] <=> 2-Oxoglutarate [periplasm] | several | - | - | -
2-oxoglutarate reversible transport via symport, periplasmatic | 2-Oxoglutarate [periplasm] + H+ [periplasm] <=> 2-Oxoglutarate [cytosol] + H+ [cytosol] | several | - | - | -
L-alanyl-L-aspartate diffusion extracellular to periplasm | L-alanyl-L-aspartate [extracellular space] <=> L-alanyl-L-aspartate [periplasm] | several | - | - | -
L-alanyl-L-aspartate transport via ABC system, periplasmatic | L-alanyl-L-aspartate [periplasm] + ATP [cytosol] + H2O [cytosol] => ADP [cytosol] + L-alanyl-L-aspartate [cytosol] + H+ [cytosol] + phosphate [cytosol] | several | - | - | -
L-alanyl-L-glutamine diffusion extracellular to periplasm | L-alanyl-L-glutamine [extracellular space] <=> L-alanyl-L-glutamine [periplasm] | several | - | - | -
L-alanyl-L-glutamine transport via ABC system, periplasmatic | L-alanyl-L-glutamine [periplasm] + ATP [cytosol] + H2O [cytosol] => ADP [cytosol] + L-alanyl-L-glutamine [cytosol] + H+ [cytosol] + phosphate [cytosol] | several | - | - | -
L-alanyl-L-glutamate diffusion extracellular to periplasm | L-alanyl-L-glutamate [extracellular space] <=> L-alanyl-L-glutamate [periplasm] | several | - | - | -
L-alanyl-L-glutamate transport via ABC system, periplasmatic | L-alanyl-L-glutamate [periplasm] + ATP [cytosol] + H2O [cytosol] => ADP [cytosol] + L-alanyl-L-glutamate [cytosol] + H+ [cytosol] + phosphate [cytosol] | several | - | - | -
L-alanylglycine diffusion extracellular to periplasm | L-alanylglycine [extracellular space] <=> L-alanylglycine [periplasm] | several | - | - | -
L-alanylglycine transport via ABC system, periplasmatic | L-alanylglycine [periplasm] + ATP [cytosol] + H2O [cytosol] => ADP [cytosol] + L-alanylglycine [cytosol] + H+ [cytosol] + phosphate [cytosol] | several | - | - | -
L-alanyl-L-histidine diffusion extracellular to periplasm | L-alanyl-L-histidine [extracellular space] <=> L-alanyl-L-histidine [periplasm] | several | - | - | -
L-alanyl-L-histidine transport via ABC system, periplasmatic | L-alanyl-L-histidine [periplasm] + ATP [cytosol] + H2O [cytosol] => ADP [cytosol] + L-alanyl-L-histidine [cytosol] + H+ [cytosol] + phosphate [cytosol] | several | - | - | -
L-alanyl-L-leucine diffusion extracellular to periplasm | L-alanyl-L-leucine [extracellular space] <=> L-alanyl-L-leucine [periplasm] | several | - | - | -
L-alanyl-L-leucine transport via ABC system, periplasmatic | L-alanyl-L-leucine [periplasm] + ATP [cytosol] + H2O [cytosol] => ADP [cytosol] + L-alanyl-L-leucine [cytosol] + H+ [cytosol] + phosphate [cytosol] | several | - | - | -
L-alanyl-L-threonine diffusion extracellular to periplasm | L-alanyl-L-threonine [extracellular space] <=> L-alanyl-L-threonine [periplasm] | several | - | - | -
L-alanyl-L-threonine transport via ABC system, periplasmatic | L-alanyl-L-threonine [periplasm] + ATP [cytosol] + H2O [cytosol] => ADP [cytosol] + L-alanyl-L-threonine [cytosol] + H+ [cytosol] + phosphate [cytosol] | several | - | - | -
D-alanine diffusion extracellular to periplasm | D-alanine [extracellular space] <=> D-alanine [periplasm] | several | - | - | -
D-Alanine Transport via Proton Symport, periplasmatic | D-alanine [periplasm] + H+ [periplasm] <=> D-alanine [cytosol] + H+ [cytosol] | several | - | - | -
L-alanine diffusion extracellular to periplasm | L-alanine [extracellular space] <=> L-alanine [periplasm] | several | - | - | -
Transport of Alanine via Pat4, periplasmatic | L-alanine [periplasm] <=> L-alanine [cytosol] | several | - | - | -
L-alanine transport in via proton symport, periplasmatic | L-alanine [periplasm] + H+ [periplasm] => L-alanine [cytosol] + H+ [cytosol] | several | - | - | -
Allantoin diffusion extracellular to periplasm | Allantoin [extracellular space] <=> Allantoin [periplasm] | several | - | - | -
Allatoin transport in via proton symport, periplasmatic | Allantoin [periplasm] + H+ [periplasm] <=> Allantoin [cytosol] + H+ [cytosol] | several | - | - | -
4-Hydroxyalprazolam Glucuronide diffusion extracellular to periplasm | 4-Hydroxyalprazolam Glucuronide [extracellular space] <=> 4-Hydroxyalprazolam Glucuronide [periplasm] | several | - | - | -
Glucuronate transport in via proton symport 4-Hydroxyalprazolam Glucuronide, periplasmatic | 4-Hydroxyalprazolam Glucuronide [periplasm] + H+ [periplasm] => 4-Hydroxyalprazolam Glucuronide [cytosol] + H+ [cytosol] | several | - | - | -
beta-glucuronidase reaction product export 4-Hydroxyalprazolam, periplasmatic | 4-Hydroxyalprazolam [cytosol] => 4-Hydroxyalprazolam [periplasm] | several | - | - | -
4-Hydroxyalprazolam diffusion extracellular to periplasm | 4-Hydroxyalprazolam [extracellular space] <=> 4-Hydroxyalprazolam [periplasm] | several | - | - | -
Alpha-Hydroxyalprazolam Glucuronide diffusion extracellular to periplasm | Alpha-Hydroxyalprazolam Glucuronide [extracellular space] <=> Alpha-Hydroxyalprazolam Glucuronide [periplasm] | several | - | - | -
Glucuronate transport in via proton symport Alpha-Hydroxyalprazolam Glucuronide, periplasmatic | Alpha-Hydroxyalprazolam Glucuronide [periplasm] + H+ [periplasm] => Alpha-Hydroxyalprazolam Glucuronide [cytosol] + H+ [cytosol] | several | - | - | -
beta-glucuronidase reaction product export Alpha-Hydroxyalprazolam, periplasmatic | Alpha-Hydroxyalprazolam [cytosol] => Alpha-Hydroxyalprazolam [periplasm] | several | - | - | -
Alpha-Hydroxyalprazolam diffusion extracellular to periplasm | Alpha-Hydroxyalprazolam [extracellular space] <=> Alpha-Hydroxyalprazolam [periplasm] | several | - | - | -
Desmethylalfentanil Glucuronide (AM14 Glucuronide) diffusion extracellular to periplasm | Desmethylalfentanil Glucuronide (AM14 Glucuronide) [extracellular space] <=> Desmethylalfentanil Glucuronide (AM14 Glucuronide) [periplasm] | several | - | - | -
Glucuronate transport in via proton symport Desmethylalfentanil Glucuronide (AM14 Glucuronide), periplasmatic | Desmethylalfentanil Glucuronide (AM14 Glucuronide) [periplasm] + H+ [periplasm] => Desmethylalfentanil Glucuronide (AM14 Glucuronide) [cytosol] + H+ [cytosol] | several | - | - | -
beta-glucuronidase reaction product export Desmethylalfentanil (AM14), periplasmatic | Desmethylalfentanil (AM14) [cytosol] => Desmethylalfentanil (AM14) [periplasm] | several | - | - | -
Desmethylalfentanil (AM14) diffusion extracellular to periplasm | Desmethylalfentanil (AM14) [extracellular space] <=> Desmethylalfentanil (AM14) [periplasm] | several | - | - | -
beta-glucuronidase reaction product export AM1c (cyclosporine), periplasmatic | AM1c (cyclosporine) [cytosol] => AM1c (cyclosporine) [periplasm] | several | - | - | -
AM1c (cyclosporine) diffusion extracellular to periplasm | AM1c (cyclosporine) [extracellular space] <=> AM1c (cyclosporine) [periplasm] | several | - | - | -
AM1c-glucuronide (cyclosporine) diffusion extracellular to periplasm | AM1c-glucuronide (cyclosporine) [extracellular space] <=> AM1c-glucuronide (cyclosporine) [periplasm] | several | - | - | -
Glucuronate transport in via proton symport AM1c-glucuronide (cyclosporine), periplasmatic | AM1c-glucuronide (cyclosporine) [periplasm] + H+ [periplasm] => AM1c-glucuronide (cyclosporine) [cytosol] + H+ [cytosol] | several | - | - | -
N-(4-Hydroxyphenyl)Propanamide Glucuronide (AM5 Glucuronide) diffusion extracellular to periplasm | N-(4-Hydroxyphenyl)Propanamide Glucuronide (AM5 Glucuronide) [extracellular space] <=> N-(4-Hydroxyphenyl)Propanamide Glucuronide (AM5 Glucuronide) [periplasm] | several | - | - | -
Glucuronate transport in via proton symport N-(4-Hydroxyphenyl)Propanamide Glucuronide (AM5 Glucuronide), periplasmatic | N-(4-Hydroxyphenyl)Propanamide Glucuronide (AM5 Glucuronide) [periplasm] + H+ [periplasm] => N-(4-Hydroxyphenyl)Propanamide Glucuronide (AM5 Glucuronide) [cytosol] + H+ [cytosol] | several | - | - | -
beta-glucuronidase reaction product export N-(4-Hydroxyphenyl)Propanamide (AM5), periplasmatic | N-(4-Hydroxyphenyl)Propanamide (AM5) [cytosol] => N-(4-Hydroxyphenyl)Propanamide (AM5) [periplasm] | several | - | - | -
N-(4-Hydroxyphenyl)Propanamide (AM5) diffusion extracellular to periplasm | N-(4-Hydroxyphenyl)Propanamide (AM5) [extracellular space] <=> N-(4-Hydroxyphenyl)Propanamide (AM5) [periplasm] | several | - | - | -
Desmethylnoralfentanil Glucuronide (AM6 Glucuronide) diffusion extracellular to periplasm | Desmethylnoralfentanil Glucuronide (AM6 Glucuronide) [extracellular space] <=> Desmethylnoralfentanil Glucuronide (AM6 Glucuronide) [periplasm] | several | - | - | -
Glucuronate transport in via proton symport Desmethylnoralfentanil Glucuronide (AM6 Glucuronide), periplasmatic | Desmethylnoralfentanil Glucuronide (AM6 Glucuronide) [periplasm] + H+ [periplasm] => Desmethylnoralfentanil Glucuronide (AM6 Glucuronide) [cytosol] + H+ [cytosol] | several | - | - | -
beta-glucuronidase reaction product export Desmethylnoralfentanil (AM6), periplasmatic | Desmethylnoralfentanil (AM6) [cytosol] => Desmethylnoralfentanil (AM6) [periplasm] | several | - | - | -
Desmethylnoralfentanil (AM6) diffusion extracellular to periplasm | Desmethylnoralfentanil (AM6) [extracellular space] <=> Desmethylnoralfentanil (AM6) [periplasm] | several | - | - | -
Carboxylamiodarone Glucuronide (M19) diffusion extracellular to periplasm | Carboxylamiodarone Glucuronide (M19) [extracellular space] <=> Carboxylamiodarone Glucuronide (M19) [periplasm] | several | - | - | -
Glucuronate transport in via proton symport Carboxylamiodarone Glucuronide (M19), periplasmatic | Carboxylamiodarone Glucuronide (M19) [periplasm] + H+ [periplasm] => Carboxylamiodarone Glucuronide (M19) [cytosol] + H+ [cytosol] | several | - | - | -
beta-glucuronidase reaction product export Carboxylamiodarone (M12), periplasmatic | Carboxylamiodarone (M12) [cytosol] => Carboxylamiodarone (M12) [periplasm] | several | - | - | -
Carboxylamiodarone (M12) diffusion extracellular to periplasm | Carboxylamiodarone (M12) [extracellular space] <=> Carboxylamiodarone (M12) [periplasm] | several | - | - | -
Amiodarone Glucuronide (M16) diffusion extracellular to periplasm | Amiodarone Glucuronide (M16) [extracellular space] <=> Amiodarone Glucuronide (M16) [periplasm] | several | - | - | -
Glucuronate transport in via proton symport Amiodarone Glucuronide (M16), periplasmatic | Amiodarone Glucuronide (M16) [periplasm] + H+ [periplasm] => Amiodarone Glucuronide (M16) [cytosol] + H+ [cytosol] | several | - | - | -
beta-glucuronidase reaction product export Amiodarone, periplasmatic | Amiodarone [cytosol] => Amiodarone [periplasm] | several | - | - | -
Amiodarone diffusion extracellular to periplasm | Amiodarone [extracellular space] <=> Amiodarone [periplasm] | several | - | - | -
Amantadine M6 Glucuronide diffusion extracellular to periplasm | Amantadine M6 Glucuronide [extracellular space] <=> Amantadine M6 Glucuronide [periplasm] | several | - | - | -
Glucuronate transport in via proton symport Amantadine M6 Glucuronide, periplasmatic | Amantadine M6 Glucuronide [periplasm] + H+ [periplasm] => Amantadine M6 Glucuronide [cytosol] + H+ [cytosol] | several | - | - | -
beta-glucuronidase reaction product export Oxidation Product Of M3 M6, periplasmatic | Oxidation Product Of M3 M6 [cytosol] => Oxidation Product Of M3 M6 [periplasm] | several | - | - | -
Oxidation Product Of M3 M6 diffusion extracellular to periplasm | Oxidation Product Of M3 M6 [extracellular space] <=> Oxidation Product Of M3 M6 [periplasm] | several | - | - | -
4-Aminobenzoylglycine Glucuronide diffusion extracellular to periplasm | 4-Aminobenzoylglycine Glucuronide [extracellular space] <=> 4-Aminobenzoylglycine Glucuronide [periplasm] | several | - | - | -
Glucuronate transport in via proton symport 4-Aminobenzoylglycine Glucuronide, periplasmatic | 4-Aminobenzoylglycine Glucuronide [periplasm] + H+ [periplasm] => 4-Aminobenzoylglycine Glucuronide [cytosol] + H+ [cytosol] | several | - | - | -
beta-glucuronidase reaction product export 4-Aminobenzoylglycine, periplasmatic | 4-Aminobenzoylglycine [cytosol] => 4-Aminobenzoylglycine [periplasm] | several | - | - | -
4-Aminobenzoylglycine diffusion extracellular to periplasm | 4-Aminobenzoylglycine [extracellular space] <=> 4-Aminobenzoylglycine [periplasm] | several | - | - | -
7-Amino Nitrozepam diffusion extracellular to periplasm | 7-Amino Nitrozepam [extracellular space] <=> 7-Amino Nitrozepam [periplasm] | several | - | - | -
L-arabinose diffusion extracellular to periplasm | L-arabinose [extracellular space] <=> L-arabinose [periplasm] | several | - | - | -
L-arabinose transport via ABC system, periplasmatic | L-arabinose [periplasm] + ATP [cytosol] + H2O [cytosol] => ADP [cytosol] + L-arabinose [cytosol] + H+ [cytosol] + phosphate [cytosol] | several | 3.6.3.17 | - | -
Arbutin diffusion extracellular to periplasm | Arbutin [extracellular space] <=> Arbutin [periplasm] | several | - | - | -
arbutin transport via PEP:Pyr PTS, periplasmatic | Arbutin [periplasm] + Phosphoenolpyruvate [cytosol] => Arbutin 6-phosphate [cytosol] + Pyruvate [cytosol] | several | - | - | -
L-arginine diffusion extracellular to periplasm | L-arginine [extracellular space] <=> L-arginine [periplasm] | several | - | - | -
Y+Lat2 Utilized Transport, periplasmatic | L-arginine [periplasm] + Ornithine [cytosol] <=> L-arginine [cytosol] + Ornithine [periplasm] | several | - | - | -
ornithine transport via ABC system, periplasmatic | ATP [cytosol] + H2O [cytosol] + Ornithine [periplasm] => ADP [cytosol] + H+ [cytosol] + Ornithine [cytosol] + phosphate [cytosol] | several | 3.6.3.21 | - | -
putrescine/ornithine antiporter, periplasmatic | Ornithine [cytosol] + Putrescine [periplasm] <=> Ornithine [periplasm] + Putrescine [cytosol] | several | - | - | -
Ornithine diffusion extracellular to periplasm | Ornithine [extracellular space] <=> Ornithine [periplasm] | several | - | - | -
putrescine excretion (cytosol to extracellular), periplasmatic | Putrescine [cytosol] => Putrescine [periplasm] | several | - | - | -
Putrescine-ABC transport, periplasmatic | ATP [cytosol] + H2O [cytosol] + Putrescine [periplasm] => ADP [cytosol] + H+ [cytosol] + phosphate [cytosol] + Putrescine [cytosol] | several | 3.6.3.31 | - | -
putrescine transport in via proton symport, periplasmatic | H+ [periplasm] + Putrescine [periplasm] => H+ [cytosol] + Putrescine [cytosol] | several | - | - | -
Putrescine diffusion extracellular to periplasm | Putrescine [extracellular space] <=> Putrescine [periplasm] | several | - | - | -
L-asparagine diffusion extracellular to periplasm | L-asparagine [extracellular space] <=> L-asparagine [periplasm] | several | - | - | -
L-asparagine reversible transport via proton symport, periplasmatic | L-asparagine [periplasm] + H+ [periplasm] <=> L-asparagine [cytosol] + H+ [cytosol] | several | - | - | -
arsenite diffusion extracellular to periplasm | arsenite [extracellular space] <=> arsenite [periplasm] | several | - | - | -
arsenite transport via diffusion, periplasmatic | arsenite [periplasm] <=> arsenite [cytosol] | several | - | - | -
arsenate diffusion extracellular to periplasm | arsenate [extracellular space] <=> arsenate [periplasm] | several | - | - | -
Arsenate transport via permease, periplasmatic | arsenate [periplasm] <=> arsenate [cytosol] | several | - | - | -
L-aspartate diffusion extracellular to periplasm | L-aspartate [extracellular space] <=> L-aspartate [periplasm] | several | - | - | -
L-aspartate transport via ABC system, periplasmatic | L-aspartate [periplasm] + ATP [cytosol] + H2O [cytosol] => ADP [cytosol] + L-aspartate [cytosol] + H+ [cytosol] + phosphate [cytosol] | several | 3.6.3.21 | - | -
Aspartate transport via proton symport (2 H) irreversible, periplasmatic | L-aspartate [periplasm] + 2 H+ [periplasm] => L-aspartate [cytosol] + 2 H+ [cytosol] | several | - | - | -
L-asparate transport via proton symport (3 H), periplasmatic | L-aspartate [periplasm] + 3 H+ [periplasm] => L-aspartate [cytosol] + 3 H+ [cytosol] | several | - | - | -
beta-glucuronidase reaction product export atorvastatin-acid, periplasmatic | atorvastatin-acid [cytosol] => atorvastatin-acid [periplasm] | several | - | - | -
atorvastatin-acid diffusion extracellular to periplasm | atorvastatin-acid [extracellular space] <=> atorvastatin-acid [periplasm] | several | - | - | -
atorvastatin-acyl-glucuronide / G2 diffusion extracellular to periplasm | atorvastatin-acyl-glucuronide / G2 [extracellular space] <=> atorvastatin-acyl-glucuronide / G2 [periplasm] | several | - | - | -
Glucuronate transport in via proton symport atorvastatin-acyl-glucuronide / G2, periplasmatic | atorvastatin-acyl-glucuronide / G2 [periplasm] + H+ [periplasm] => atorvastatin-acyl-glucuronide / G2 [cytosol] + H+ [cytosol] | several | - | - | -
atorvastatin-ether-glucuronide -G1 diffusion extracellular to periplasm | atorvastatin-ether-glucuronide -G1 [extracellular space] <=> atorvastatin-ether-glucuronide -G1 [periplasm] | several | - | - | -
Glucuronate transport in via proton symport atorvastatin-ether-glucuronide -G1, periplasmatic | atorvastatin-ether-glucuronide -G1 [periplasm] + H+ [periplasm] => atorvastatin-ether-glucuronide -G1 [cytosol] + H+ [cytosol] | several | - | - | -
atorvastatin-lactone-ether-glucuronide / G3 diffusion extracellular to periplasm | atorvastatin-lactone-ether-glucuronide / G3 [extracellular space] <=> atorvastatin-lactone-ether-glucuronide / G3 [periplasm] | several | - | - | -
Glucuronate transport in via proton symport atorvastatin-lactone-ether-glucuronide / G3, periplasmatic | atorvastatin-lactone-ether-glucuronide / G3 [periplasm] + H+ [periplasm] => atorvastatin-lactone-ether-glucuronide / G3 [cytosol] + H+ [cytosol] | several | - | - | -
beta-glucuronidase reaction product export atorvastatin-lactone, periplasmatic | atorvastatin-lactone [cytosol] => atorvastatin-lactone [periplasm] | several | - | - | -
atorvastatin-lactone diffusion extracellular to periplasm | atorvastatin-lactone [extracellular space] <=> atorvastatin-lactone [periplasm] | several | - | - | -
Bis-(P-Hydroxy-Phenyl)-Pyridyl-2-Methane Glucuronide diffusion extracellular to periplasm | Bis-(P-Hydroxy-Phenyl)-Pyridyl-2-Methane Glucuronide [extracellular space] <=> Bis-(P-Hydroxy-Phenyl)-Pyridyl-2-Methane Glucuronide [periplasm] | several | - | - | -
Glucuronate transport in via proton symport Bis-(P-Hydroxy-Phenyl)-Pyridyl-2-Methane Glucuronide, periplasmatic | Bis-(P-Hydroxy-Phenyl)-Pyridyl-2-Methane Glucuronide [periplasm] + H+ [periplasm] => Bis-(P-Hydroxy-Phenyl)-Pyridyl-2-Methane Glucuronide [cytosol] + H+ [cytosol] | several | - | - | -
beta-glucuronidase reaction product export (Bis-(P-Hydroxyphenyl)-Pyridyl-2-Methane, periplasmatic | (Bis-(P-Hydroxyphenyl)-Pyridyl-2-Methane [cytosol] => (Bis-(P-Hydroxyphenyl)-Pyridyl-2-Methane [periplasm] | several | - | - | -
(Bis-(P-Hydroxyphenyl)-Pyridyl-2-Methane diffusion extracellular to periplasm | (Bis-(P-Hydroxyphenyl)-Pyridyl-2-Methane [extracellular space] <=> (Bis-(P-Hydroxyphenyl)-Pyridyl-2-Methane [periplasm] | several | - | - | -
beta-glucuronidase reaction product export BILR 355, periplasmatic | BILR 355 [cytosol] => BILR 355 [periplasm] | several | - | - | -
BILR 355 diffusion extracellular to periplasm | BILR 355 [extracellular space] <=> BILR 355 [periplasm] | several | - | - | -
BILR M10 diffusion extracellular to periplasm | BILR M10 [extracellular space] <=> BILR M10 [periplasm] | several | - | - | -
Glucuronate transport in via proton symport BILR M10, periplasmatic | BILR M10 [periplasm] + H+ [periplasm] => BILR M10 [cytosol] + H+ [cytosol] | several | - | - | -
BILR M12 diffusion extracellular to periplasm | BILR M12 [extracellular space] <=> BILR M12 [periplasm] | several | - | - | -
Glucuronate transport in via proton symport BILR M12, periplasmatic | BILR M12 [periplasm] + H+ [periplasm] => BILR M12 [cytosol] + H+ [cytosol] | several | - | - | -
beta-glucuronidase reaction product export BILR M14, periplasmatic | BILR M14 [cytosol] => BILR M14 [periplasm] | several | - | - | -
BILR M14 diffusion extracellular to periplasm | BILR M14 [extracellular space] <=> BILR M14 [periplasm] | several | - | - | -
BILR M15 diffusion extracellular to periplasm | BILR M15 [extracellular space] <=> BILR M15 [periplasm] | several | - | - | -
Glucuronate transport in via proton symport BILR M15, periplasmatic | BILR M15 [periplasm] + H+ [periplasm] => BILR M15 [cytosol] + H+ [cytosol] | several | - | - | -
BILR M16 diffusion extracellular to periplasm | BILR M16 [extracellular space] <=> BILR M16 [periplasm] | several | - | - | -
Glucuronate transport in via proton symport BILR M16, periplasmatic | BILR M16 [periplasm] + H+ [periplasm] => BILR M16 [cytosol] + H+ [cytosol] | several | - | - | -
beta-glucuronidase reaction product export BILR M7, periplasmatic | BILR M7 [cytosol] => BILR M7 [periplasm] | several | - | - | -
BILR M7 diffusion extracellular to periplasm | BILR M7 [extracellular space] <=> BILR M7 [periplasm] | several | - | - | -
Bosentan Glucuronide diffusion extracellular to periplasm | Bosentan Glucuronide [extracellular space] <=> Bosentan Glucuronide [periplasm] | several | - | - | -
Glucuronate transport in via proton symport Bosentan Glucuronide, periplasmatic | Bosentan Glucuronide [periplasm] + H+ [periplasm] => Bosentan Glucuronide [cytosol] + H+ [cytosol] | several | - | - | -
beta-glucuronidase reaction product export Bosentan, periplasmatic | Bosentan [cytosol] => Bosentan [periplasm] | several | - | - | -
Bosentan diffusion extracellular to periplasm | Bosentan [extracellular space] <=> Bosentan [periplasm] | several | - | - | -
Biotin diffusion extracellular to periplasm | Biotin [extracellular space] <=> Biotin [periplasm] | several | - | - | -
Biotin uptake via permease (reversible), periplasmatic | Biotin [periplasm] <=> Biotin [cytosol] | several | - | - | -
butanesulfonate diffusion extracellular to periplasm | butanesulfonate [extracellular space] <=> butanesulfonate [periplasm] | several | - | - | -
butanesulfonate transport via ABC system, periplasmatic | ATP [cytosol] + butanesulfonate [periplasm] + H2O [cytosol] => ADP [cytosol] + butanesulfonate [cytosol] + H+ [cytosol] + phosphate [cytosol] | several | - | - | -
Benzamide transport via proton symport, periplasm | Benzamide [periplasm] + H+ [periplasm] <=> Benzamide [cytosol] + H+ [cytosol] | several | - | - | -
Benzoic Acid Glucuronide diffusion extracellular to periplasm | Benzoic Acid Glucuronide [extracellular space] <=> Benzoic Acid Glucuronide [periplasm] | several | - | - | -
Glucuronate transport in via proton symport Benzoic Acid Glucuronide, periplasmatic | Benzoic Acid Glucuronide [periplasm] + H+ [periplasm] => Benzoic Acid Glucuronide [cytosol] + H+ [cytosol] | several | - | - | -
beta-glucuronidase reaction product export Benzoate, periplasmatic | benzoate [cytosol] => benzoate [periplasm] | several | - | - | -
benzoate diffusion extracellular to periplasm | benzoate [extracellular space] <=> benzoate [periplasm] | several | - | - | -
chenodeoxycholate diffusion extracellular to periplasm | chenodeoxycholate [extracellular space] <=> chenodeoxycholate [periplasm] | several | - | - | -
Bile acid transport, chenodeoxycholate, periplasmatic | chenodeoxycholate [periplasm] + H+ [periplasm] <=> chenodeoxycholate [cytosol] + H+ [cytosol] | several | - | - | -
calcium(2+) diffusion extracellular to periplasm | calcium(2+) [extracellular space] <=> calcium(2+) [periplasm] | several | 3.6.3.8 | - | -
Calcium transport via proton antiport, irreversible, periplasmatic | calcium(2+) [periplasm] + H+ [cytosol] => calcium(2+) [cytosol] + H+ [periplasm] | several | - | - | -
S-carboxy ibuprofen glucuronide diffusion extracellular to periplasm | S-carboxy ibuprofen glucuronide [extracellular space] <=> S-carboxy ibuprofen glucuronide [periplasm] | several | - | - | -
Glucuronate transport in via proton symport (in),S-carboxy ibuprofen glucuronide, periplasmatic | S-carboxy ibuprofen glucuronide [periplasm] + H+ [periplasm] => S-carboxy ibuprofen glucuronide [cytosol] + H+ [cytosol] | several | - | - | -
beta-glucuronidase reaction product export,S-carboxy ibuprofen, periplasmatic | S-carboxy ibuprofen [cytosol] => S-carboxy ibuprofen [periplasm] | several | - | - | -
S-carboxy ibuprofen diffusion extracellular to periplasm | S-carboxy ibuprofen [extracellular space] <=> S-carboxy ibuprofen [periplasm] | several | - | - | -
Cob(I)alamin diffusion extracellular to periplasm | Cob(I)alamin [extracellular space] <=> Cob(I)alamin [periplasm] | several | - | - | -
Cob(1)alamin transport via ABC system, periplasmatic | ATP [cytosol] + Cob(I)alamin [periplasm] + H2O [cytosol] => ADP [cytosol] + Cob(I)alamin [cytosol] + H+ [cytosol] + phosphate [cytosol] | several | 3.6.3.33 | - | -
Cobalamin secretion, periplasmatic | Cob(I)alamin [cytosol] => Cob(I)alamin [periplasm] | several | - | - | -
Cob(II)alamin diffusion extracellular to periplasm | Cob(II)alamin [extracellular space] <=> Cob(II)alamin [periplasm] | several | - | - | -
Cob(II)alamin transport via ABC system, periplasmatic | ATP [cytosol] + Cob(II)alamin [periplasm] + H2O [cytosol] => ADP [cytosol] + Cob(II)alamin [cytosol] + H+ [cytosol] + phosphate [cytosol] | several | - | - | -
Carbamazepine Glucuronide diffusion extracellular to periplasm | Carbamazepine Glucuronide [extracellular space] <=> Carbamazepine Glucuronide [periplasm] | several | - | - | -
Glucuronate transport in via proton symport Carbamazepine Glucuronide, periplasmatic | Carbamazepine Glucuronide [periplasm] + H+ [periplasm] => Carbamazepine Glucuronide [cytosol] + H+ [cytosol] | several | - | - | -
beta-glucuronidase reaction product export Carbamazepine, periplasmatic | Carbamazepine [cytosol] => Carbamazepine [periplasm] | several | - | - | -
Carbamazepine diffusion extracellular to periplasm | Carbamazepine [extracellular space] <=> Carbamazepine [periplasm] | several | - | - | -
cadmium transport out via ABC system, periplasmatic | ATP [cytosol] + Cadmium [cytosol] + H2O [cytosol] => ADP [cytosol] + Cadmium [periplasm] + H+ [cytosol] + phosphate [cytosol] | several | - | - | -
Cadmium diffusion extracellular to periplasm | Cadmium [extracellular space] <=> Cadmium [periplasm] | several | - | - | -
CD6168 Glucuronide diffusion extracellular to periplasm | CD6168 Glucuronide [extracellular space] <=> CD6168 Glucuronide [periplasm] | several | - | - | -
Glucuronate transport in via proton symport CD6168 Glucuronide, periplasmatic | CD6168 Glucuronide [periplasm] + H+ [periplasm] => CD6168 Glucuronide [cytosol] + H+ [cytosol] | several | - | - | -
beta-glucuronidase reaction product export CD6168, periplasmatic | CD6168 [cytosol] => CD6168 [periplasm] | several | - | - | -
CD6168 diffusion extracellular to periplasm | CD6168 [extracellular space] <=> CD6168 [periplasm] | several | - | - | -
L-cysteinylglycine diffusion extracellular to periplasm | L-cysteinylglycine [extracellular space] <=> L-cysteinylglycine [periplasm] | several | - | - | -
L-cysteinylglycine transport via ABC system, periplasmatic | ATP [cytosol] + L-cysteinylglycine [periplasm] + H2O [cytosol] => ADP [cytosol] + L-cysteinylglycine [cytosol] + H+ [cytosol] + phosphate [cytosol] | several | - | - | -
Chloramphenicol 3-Glucuronide diffusion extracellular to periplasm | Chloramphenicol 3-Glucuronide [extracellular space] <=> Chloramphenicol 3-Glucuronide [periplasm] | several | - | - | -
Glucuronate transport in via proton symport Chloramphenicol 3-Glucuronide, periplasmatic | Chloramphenicol 3-Glucuronide [periplasm] + H+ [periplasm] => Chloramphenicol 3-Glucuronide [cytosol] + H+ [cytosol] | several | - | - | -
beta-glucuronidase reaction product export Chloramphenicol, periplasmatic | Chloramphenicol [cytosol] => Chloramphenicol [periplasm] | several | - | - | -
Chloramphenicol diffusion extracellular to periplasm | Chloramphenicol [extracellular space] <=> Chloramphenicol [periplasm] | several | - | - | -
Cholate diffusion extracellular to periplasm | Cholate [extracellular space] <=> Cholate [periplasm] | several | - | - | -
Bile acid transport, cholate, periplasmatic | Cholate [periplasm] + H+ [periplasm] <=> Cholate [cytosol] + H+ [cytosol] | several | - | - | -
Choline diffusion extracellular to periplasm | Choline [extracellular space] <=> Choline [periplasm] | several | - | - | -
choline transport via proton symport, reversible, periplasmatic | Choline [periplasm] + H+ [periplasm] <=> Choline [cytosol] + H+ [cytosol] | several | - | - | -
Citrate diffusion extracellular to periplasm | Citrate [extracellular space] <=> Citrate [periplasm] | several | - | - | -
Citrate transport via succinate antiport, periplasmatic | Citrate [periplasm] + Succinate [cytosol] <=> Citrate [cytosol] + Succinate [periplasm] | several | - | - | -
succinate transport via proton symport (2 H), periplasmatic | 2 H+ [periplasm] + Succinate [periplasm] => 2 H+ [cytosol] + Succinate [cytosol] | several | - | - | -
Succinate transport via diffusion, periplasmatic | Succinate [cytosol] <=> Succinate [periplasm] | several | - | - | -
Succintate transport via proton symport (3 H), periplasmatic | 3 H+ [periplasm] + Succinate [periplasm] => 3 H+ [cytosol] + Succinate [cytosol] | several | - | - | -
Succinate diffusion extracellular to periplasm | Succinate [extracellular space] <=> Succinate [periplasm] | several | - | - | -
Carboxycelecoxib Glucuronide diffusion extracellular to periplasm | Carboxycelecoxib Glucuronide [extracellular space] <=> Carboxycelecoxib Glucuronide [periplasm] | several | - | - | -
Glucuronate transport in via proton symport Carboxycelecoxib Glucuronide, periplasmatic | Carboxycelecoxib Glucuronide [periplasm] + H+ [periplasm] => Carboxycelecoxib Glucuronide [cytosol] + H+ [cytosol] | several | - | - | -
beta-glucuronidase reaction product export Carboxycelecoxib, periplasmatic | Carboxycelecoxib [cytosol] => Carboxycelecoxib [periplasm] | several | - | - | -
Carboxycelecoxib diffusion extracellular to periplasm | Carboxycelecoxib [extracellular space] <=> Carboxycelecoxib [periplasm] | several | - | - | -
Celecoxib Glucuronide diffusion extracellular to periplasm | Celecoxib Glucuronide [extracellular space] <=> Celecoxib Glucuronide [periplasm] | several | - | - | -
Glucuronate transport in via proton symport Celecoxib Glucuronide, periplasmatic | Celecoxib Glucuronide [periplasm] + H+ [periplasm] => Celecoxib Glucuronide [cytosol] + H+ [cytosol] | several | - | - | -
beta-glucuronidase reaction product export Celecoxib, periplasmatic | Celecoxib [cytosol] => Celecoxib [periplasm] | several | - | - | -
Celecoxib diffusion extracellular to periplasm | Celecoxib [extracellular space] <=> Celecoxib [periplasm] | several | - | - | -
beta-glucuronidase reaction product export Clopidogrel Carboxylic Acid, periplasmatic | Clopidogrel Carboxylic Acid [cytosol] => Clopidogrel Carboxylic Acid [periplasm] | several | - | - | -
Clopidogrel Carboxylic Acid diffusion extracellular to periplasm | Clopidogrel Carboxylic Acid [extracellular space] <=> Clopidogrel Carboxylic Acid [periplasm] | several | - | - | -
Clopidogrel Acyl-Beta-D-Glucuronide diffusion extracellular to periplasm | Clopidogrel Acyl-Beta-D-Glucuronide [extracellular space] <=> Clopidogrel Acyl-Beta-D-Glucuronide [periplasm] | several | - | - | -
Glucuronate transport in via proton symport Clopidogrel Acyl-Beta-D-Glucuronide, periplasmatic | Clopidogrel Acyl-Beta-D-Glucuronide [periplasm] + H+ [periplasm] => Clopidogrel Acyl-Beta-D-Glucuronide [cytosol] + H+ [cytosol] | several | - | - | -
Chloride diffusion extracellular to periplasm | Chloride [extracellular space] <=> Chloride [periplasm] | several | - | - | -
Major Facilitator(MFS) TCDB:2.A.1.14.6, periplasmatic | Chloride [periplasm] <=> Chloride [cytosol] | several | - | - | -
carbon dioxide diffusion extracellular to periplasm | CO2 [extracellular space] <=> CO2 [periplasm] | several | - | - | -
CO2 Transporter via Diffusion, periplasmatic | CO2 [periplasm] <=> CO2 [cytosol] | several | - | - | -
Co2+ diffusion extracellular to periplasm | Co2+ [extracellular space] <=> Co2+ [periplasm] | several | - | - | -
cobalt transport in/out via permease (no H+), periplasmatic | Co2+ [cytosol] <=> Co2+ [periplasm] | several | - | - | -
L-Carnitine diffusion extracellular to periplasm | L-Carnitine [extracellular space] <=> L-Carnitine [periplasm] | several | - | - | -
Carnitine/butyrobetaine antiporter, periplasmatic | L-Carnitine [periplasm] + gamma-butyrobetaine [cytosol] <=> L-Carnitine [cytosol] + gamma-butyrobetaine [periplasm] | several | - | - | -
gamma-butyrobetaine diffusion extracellular to periplasm | gamma-butyrobetaine [extracellular space] <=> gamma-butyrobetaine [periplasm] | several | - | - | -
beta-glucuronidase reaction product export cerivastatin-M1, periplasmatic | cerivastatin-M1 [cytosol] => cerivastatin-M1 [periplasm] | several | - | - | -
cerivastatin-M1 diffusion extracellular to periplasm | cerivastatin-M1 [extracellular space] <=> cerivastatin-M1 [periplasm] | several | - | - | -
beta-glucuronidase reaction product export cerivastatin-M23, periplasmatic | cerivastatin-M23 [cytosol] => cerivastatin-M23 [periplasm] | several | - | - | -
cerivastatin-M23 diffusion extracellular to periplasm | cerivastatin-M23 [extracellular space] <=> cerivastatin-M23 [periplasm] | several | - | - | -
cytosine diffusion extracellular to periplasm | cytosine [extracellular space] <=> cytosine [periplasm] | several | - | - | -
cytosine transport in via proton symport, periplasmatic | cytosine [periplasm] + H+ [periplasm] => cytosine [cytosol] + H+ [cytosol] | several | - | - | -